One subsystem of iCN718 strain model 470.2423, a genome-scale metabolic model of Acinetobacter baumannii strain 470.2423: 119 reactions.

Boundary reactions, extracellular space, both ways: CO2; Sodium; Nitrite; O2; H+; Maltose C12H22O11; D-Fructose; D-Glucose; D Gluconate C6H11O7; D-Mannitol; N-Acetyl-D-glucosamine; Sucrose C12H22O11; Trehalose; D-Glycerate 2-phosphate; 3-Phospho-D-glycerate; Acetate; 2-Oxoglutarate; Citrate; Formate; Fumarate; Succinate; Isocitrate; L-Malate; Glycolate C2H3O3; Nitrate; Phosphate; Sulfate; L-Alanine; L-Arginine; L-Asparagine; L-Aspartate; L-Cysteine; D-Alanine; D-Glutamate; L-Glutamine; L-Glutamate; Glycine; L-Histidine; L-Isoleucine; L-Leucine; L-Lysine; L-Methionine; L-Phenylalanine; L-Proline; L-Serine; L-Threonine; L-Tryptophan; L-Tyrosine; L-Valine; D-Serine; Ornithine; Putrescine; Spermidine; Urea CH4N2O; Choline C5H14NO; Adenosine; Cytidine; Deoxyadenosine; Deoxycytidine; Deoxyguanosine; Thymidine C10H14N2O5; Deoxyuridine; Guanosine; Uridine; Cytosine; Xanthine; Uracil; Taurine C2H7NO3S; Ethanolamine; Glycine betaine; Benzoate; Ammonium; Chloride; Magnesium; H2O; L-Arabinose; D-Glucarate; D-Galactose; D-Mannose; Galactitol; D-Sorbitol; Glycerol; L-Fucose; D-Gluconate; Glycerol 3-phosphate; D-Xylose; L-Lactate; D-Glucose 6-phosphate; D-Ribose; L-Rhamnose; Melibiose C12H22O11; D-Aspartate; D-Glucosamine; 1,3-Propanediol; 2-Oxobutanoate; L-tartrate; D-Glucose 1-phosphate; D-Fructose 6-phosphate; Beta Methylglucoside C7H14O6; Ribitol; Maltotriose C18H32O16; Myo-Inositol; Propionate (n-C3:0); D-Galactarate; Glyoxylate; Inosine; Gly glu L C7H11N2O5; Acetoacetate; N-Acetyl-D-mannosamine; D-Malate; 4 Hydroxyphenylacetic acid C8H8O3; 3 Hydroxyphenylacetic acid C8H8O3; Tyramine; D-Allose; L-Lyxose; Pyruvate; D-Galacturonate; Phenethylamine; Lactose C12H22O11.

Subsystem: Extracellular exchange